NAD metabolism in Bifidobacterium animalis lactis V9
Subsystem of AGORA 1.03 Bifidobacterium animalis lactis V9, a genome-scale metabolic model of Bifidobacterium animalis lactis V9. It holds 10 reactions and 10 genes.

reaction | equation | compartment | EC | gene rule | PMID
NADK: NAD Kinase | ATP + NAD+ -> ADP + H+ + NADP+ | cytosol | 2.7.1.23 | 573236.5.peg.752 | -
NADK2: NAD kinase (dTTP) | dTTP + NAD+ -> dTDP + H+ + NADP+ | cytosol | 2.7.1.23 | 573236.5.peg.752 | -
THD1: NAD(P) transhydrogenase (B-specific) | NAD+ + NADPH <-> NADH + NADP+ | cytosol | - | (573236.5.peg.909 or 573236.5.peg.910) or 573236.5.peg.908 | -
THD2: NAD(P) transhydrogenase | 2 H+ [extracellular space] + NADH [cytosol] + NADP+ [cytosol] -> 2 H+ [cytosol] + NAD+ [cytosol] + NADPH [cytosol] | several | 1.6.1.1 | 573236.5.peg.908 and (573236.5.peg.909 or 573236.5.peg.910) | -
NADS1: NAD synthase (nh3) | ATP + Deamino-NAD+ + Ammonium -> AMP + H+ + NAD+ + Diphosphate | cytosol | 6.3.1.5, 6.3.5.1 | 573236.5.peg.1093 or 573236.5.peg.1583 or 573236.5.peg.1582 | -
NADS2: NAD Synthase (Glutamine-Hydrolysing) | ATP + Deamino-NAD+ + L-glutamine + H2O -> AMP + L-glutamate(1-) + H+ + NAD+ + Diphosphate | cytosol | 6.3.5.1 | 573236.5.peg.1093 or 573236.5.peg.1583 or 573236.5.peg.1582 | -
NAPRT: NAPRTase | H+ + Nicotinate + 5-Phospho-alpha-D-ribose 1-diphosphate -> Nicotinate D-ribonucleotide + Diphosphate | cytosol | 2.4.2.11 | 573236.5.peg.296 | -
NNATr: Nicotinate-Nucleotide Adenylyltransferase | ATP + H+ + Nicotinate D-ribonucleotide -> Deamino-NAD+ + Diphosphate | cytosol | 2.7.7.1, 2.7.7.18 | 573236.5.peg.758 | -
NNDMBRT: Nicotinate-nucleotide dimethylbenzimidazole phosphoribosyltransferase | 5,6-Dimethylbenzimidazole + Nicotinate D-ribonucleotide -> N1-(5-Phospho-alpha-D-ribosyl)-5,6-dimethylbenzimidazole + H+ + Nicotinate | cytosol | 2.4.2.21 | - | -
NT5C: Nicotinate D-Ribonucleotide Phosphohydrolase | H2O + Nicotinate D-ribonucleotide -> Nicotinate D-ribonucleoside + phosphate | cytosol | 3.1.3.-, 3.1.3.5 | 573236.5.peg.479 | -